A KEGG organism pathway
Organism: Thiomicrorhabdus immobilis (Prokaryotes > Bacteria > other Gammaproteobacteria > Thiomicrorhabdus)
Genes are placed on KEGG's reference pathway by orthology. The organism may not use every step.

Reaction sequence 1:
1. D-Fructose 6-phosphate => D-Glucosamine 6-phosphate. L-Glutamine + D-Fructose 6-phosphate <=> L-Glutamate + D-Glucosamine 6-phosphate (R00768, EC 2.6.1.16). Catalysed by glutamine---fructose-6-phosphate transaminase (isomerizing): glmS (THMIRHAM_04750).
2. D-Glucosamine 6-phosphate => alpha-D-Glucosamine 1-phosphate. alpha-D-Glucosamine 1-phosphate <=> D-Glucosamine 6-phosphate (R02060, EC 5.4.2.10). Catalysed by phosphoglucosamine mutase: glmM (THMIRHAM_15050).
3. alpha-D-Glucosamine 1-phosphate => N-Acetyl-alpha-D-glucosamine 1-phosphate. Acetyl-CoA + alpha-D-Glucosamine 1-phosphate <=> CoA + N-Acetyl-alpha-D-glucosamine 1-phosphate (R05332, EC 2.3.1.157). Catalysed by bifunctional UDP-N-acetylglucosamine pyrophosphorylase / glucosamine-1-phosphate N-acetyltransferase: glmU (THMIRHAM_22180).
4. N-Acetyl-alpha-D-glucosamine 1-phosphate => UDP-N-acetyl-alpha-D-glucosamine. UTP + N-Acetyl-alpha-D-glucosamine 1-phosphate <=> Diphosphate + UDP-N-acetyl-alpha-D-glucosamine (R00416, EC 2.7.7.23). Catalysed by bifunctional UDP-N-acetylglucosamine pyrophosphorylase / glucosamine-1-phosphate N-acetyltransferase: glmU.
5. UDP-N-acetyl-alpha-D-glucosamine => UDP-N-acetyl-3-(1-carboxyvinyl)-D-glucosamine. Phosphoenolpyruvate + UDP-N-acetyl-alpha-D-glucosamine <=> UDP-N-acetyl-3-(1-carboxyvinyl)-D-glucosamine + Orthophosphate (R00660, EC 2.5.1.7). Catalysed by UDP-N-acetylglucosamine 1-carboxyvinyltransferase: murA (THMIRHAM_05880).
6. UDP-N-acetyl-3-(1-carboxyvinyl)-D-glucosamine => UDP-N-acetylmuramate. UDP-N-acetylmuramate + NAD+ <=> UDP-N-acetyl-3-(1-carboxyvinyl)-D-glucosamine + NADH + H+ (R03191, EC 1.3.1.98). Catalysed by UDP-N-acetylmuramate dehydrogenase: murB (THMIRHAM_12380). Alternatively: UDP-N-acetylmuramate + NADP+ <=> UDP-N-acetyl-3-(1-carboxyvinyl)-D-glucosamine + NADPH + H+ (R03192, EC 1.3.1.98). Catalysed by UDP-N-acetylmuramate dehydrogenase: murB.

Reaction sequence 2:
1. Sedoheptulose 7-phosphate <=> D-glycero-beta-D-manno-Heptose 7-phosphate (R05645, EC 5.3.1.28). Catalysed by D-sedoheptulose 7-phosphate isomerase: gmhA (THMIRHAM_04660).
2. D-glycero-beta-D-manno-Heptose 7-phosphate => D-glycero-beta-D-manno-Heptose 1,7-bisphosphate. ATP + D-glycero-beta-D-manno-Heptose 7-phosphate <=> ADP + D-glycero-beta-D-manno-Heptose 1,7-bisphosphate (R05646, EC 2.7.1.167). Catalysed by D-beta-D-heptose 7-phosphate kinase / D-beta-D-heptose 1-phosphate adenosyltransferase: hldE (THMIRHAM_04650).
3. D-glycero-beta-D-manno-Heptose 1,7-bisphosphate => D-glycero-beta-D-manno-Heptose 1-phosphate. D-glycero-beta-D-manno-Heptose 1,7-bisphosphate + H2O <=> D-glycero-beta-D-manno-Heptose 1-phosphate + Orthophosphate (R05647, EC 3.1.3.82). Catalysed by D-glycero-D-manno-heptose 1,7-bisphosphate phosphatase: THMIRHAM_04180.
4. D-glycero-beta-D-manno-Heptose 1-phosphate => ADP-D-glycero-beta-D-manno-heptose. ATP + D-glycero-beta-D-manno-Heptose 1-phosphate <=> Diphosphate + ADP-D-glycero-beta-D-manno-heptose (R05644, EC 2.7.7.70). Catalysed by D-beta-D-heptose 7-phosphate kinase / D-beta-D-heptose 1-phosphate adenosyltransferase: hldE.
5. ADP-D-glycero-beta-D-manno-heptose <=> ADP-L-glycero-beta-D-manno-heptose (R05176, EC 5.1.3.20). Catalysed by ADP-L-glycero-D-manno-heptose 6-epimerase: hldD (THMIRHAM_17350).

Reaction sequence 3:
1. D-Ribulose 5-phosphate => D-Arabinose 5-phosphate. D-Arabinose 5-phosphate <=> D-Ribulose 5-phosphate (R01530, EC 5.3.1.13). Catalysed by arabinose-5-phosphate isomerase: kpsF (THMIRHAM_04620).
2. D-Arabinose 5-phosphate => 3-Deoxy-D-manno-octulosonate 8-phosphate. 3-Deoxy-D-manno-octulosonate 8-phosphate + Orthophosphate <=> Phosphoenolpyruvate + D-Arabinose 5-phosphate + H2O (R03254, EC 2.5.1.55). Catalysed by 2-dehydro-3-deoxyphosphooctonate aldolase (KDO 8-P synthase): kdsA (THMIRHAM_12020).
3. 3-Deoxy-D-manno-octulosonate 8-phosphate => 3-Deoxy-D-manno-octulosonate. 3-Deoxy-D-manno-octulosonate 8-phosphate + H2O <=> 3-Deoxy-D-manno-octulosonate + Orthophosphate (R03350, EC 3.1.3.45). Catalysed by 3-deoxy-D-manno-octulosonate 8-phosphate phosphatase (KDO 8-P phosphatase): THMIRHAM_05770.
4. 3-Deoxy-D-manno-octulosonate => CMP-3-deoxy-D-manno-octulosonate. CTP + 3-Deoxy-D-manno-octulosonate <=> Diphosphate + CMP-3-deoxy-D-manno-octulosonate (R03351, EC 2.7.7.38). Catalysed by 3-deoxy-manno-octulosonate cytidylyltransferase (CMP-KDO synthetase): kdsB_1 (THMIRHAM_09720), kdsB_3 (THMIRHAM_22030).

Reaction sequence 4:
1. D-Glucose 1-phosphate => dTDP-glucose. dTTP + D-Glucose 1-phosphate <=> Diphosphate + dTDP-glucose (R02328, EC 2.7.7.24). Catalysed by glucose-1-phosphate thymidylyltransferase: THMIRHAM_05240.
2. dTDP-glucose => dTDP-4-oxo-6-deoxy-D-glucose. dTDP-glucose <=> dTDP-4-oxo-6-deoxy-D-glucose + H2O (R06513, EC 4.2.1.46). Catalysed by dTDP-glucose 4,6-dehydratase: rfbB (THMIRHAM_05310).
3. dTDP-4-oxo-6-deoxy-D-glucose <=> dTDP-4-dehydro-beta-L-rhamnose (R06514, EC 5.1.3.13). Catalysed by dTDP-4-dehydrorhamnose 3,5-epimerase: THMIRHAM_05260.
4. dTDP-4-dehydro-beta-L-rhamnose => dTDP-L-rhamnose. dTDP-L-rhamnose + NADP+ <=> dTDP-4-dehydro-beta-L-rhamnose + NADPH + H+ (R02777, EC 1.1.1.133). Catalysed by dTDP-4-dehydrorhamnose reductase: rmlD (THMIRHAM_05280).

Reaction sequence 5:
1. 1,6-Anhydro-N-acetyl-beta-muramate => N-Acetylmuramic acid 6-phosphate. ATP + 1,6-Anhydro-N-acetyl-beta-muramate + H2O <=> ADP + N-Acetylmuramic acid 6-phosphate (R12755, EC 2.7.1.170). Catalysed by anhydro-N-acetylmuramic acid kinase: anmK (THMIRHAM_04130).
2. N-Acetylmuramic acid 6-phosphate => N-Acetylmuramate. N-Acetylmuramic acid 6-phosphate + H2O <=> N-Acetylmuramate + Orthophosphate (R11785, EC 3.1.3.105). Catalysed by N-acetyl-D-muramate 6-phosphate phosphatase: gph2 (THMIRHAM_11280).
3. N-Acetylmuramate => N-Acetylmuramic acid alpha-1-phosphate. N-Acetylmuramate + ATP <=> N-Acetylmuramic acid alpha-1-phosphate + ADP (R11024, EC 2.7.1.221). Catalysed by N-acetylmuramate 1-kinase: THMIRHAM_06400.
4. N-Acetylmuramic acid alpha-1-phosphate => UDP-N-acetylmuramate. N-Acetylmuramic acid alpha-1-phosphate + UTP <=> UDP-N-acetylmuramate + Diphosphate (R11025, EC 2.7.7.99). Catalysed by N-acetyl-alpha-D-muramate 1-phosphate uridylyltransferase: THMIRHAM_06410.

Reaction sequence 6 (genes listed for only part of it):
1. alpha-D-Glucose => alpha-D-Glucose 6-phosphate. Reaction R01786 or R02189. No gene is listed for this step.
2. alpha-D-Glucose 6-phosphate => D-Glucose 1-phosphate. D-Glucose 1-phosphate <=> alpha-D-Glucose 6-phosphate (R00959, EC 5.4.2.2). Catalysed by phosphoglucomutase: pgm (THMIRHAM_20460); phosphomannomutase / phosphoglucomutase: xanA (THMIRHAM_05050).
3. D-Glucose 1-phosphate => UDP-glucose. UTP + D-Glucose 1-phosphate <=> Diphosphate + UDP-glucose (R00289, EC 2.7.7.9). Catalysed by UTP--glucose-1-phosphate uridylyltransferase: galU (THMIRHAM_05080).

Reaction sequence 7 (genes listed for only part of it):
1. Sedoheptulose 7-phosphate <=> D-glycero-alpha-D-manno-Heptose 7-phosphate (R09769, EC 5.3.1.28). Catalysed by D-sedoheptulose 7-phosphate isomerase: gmhA.
2. D-glycero-alpha-D-manno-Heptose 7-phosphate => D-glycero-alpha-D-manno-Heptose 1,7-bisphosphate. Reaction R09770. No gene is listed for this step.
3. D-glycero-alpha-D-manno-Heptose 1,7-bisphosphate => D-glycero-alpha-D-manno-Heptose 1-phosphate. D-glycero-alpha-D-manno-Heptose 1,7-bisphosphate + H2O <=> D-glycero-alpha-D-manno-Heptose 1-phosphate + Orthophosphate (R09771, EC 3.1.3.83). Catalysed by D-glycero-D-manno-heptose 1,7-bisphosphate phosphatase: THMIRHAM_04180.
4. D-glycero-alpha-D-manno-Heptose 1-phosphate => GDP-D-glycero-alpha-D-manno-heptose. Reaction R09772. No gene is listed for this step.

Reaction sequence 8 (genes listed for only part of it):
1. D-Mannose => D-Mannose 6-phosphate. Reaction R01326. No gene is listed for this step.
2. D-Mannose 6-phosphate <=> D-Mannose 1-phosphate (R01818, EC 5.4.2.8). Catalysed by phosphomannomutase / phosphoglucomutase: xanA.
3. D-Mannose 1-phosphate => GDP-mannose. GTP + D-Mannose 1-phosphate <=> Diphosphate + GDP-mannose (R00885, EC 2.7.7.13). Catalysed by mannose-1-phosphate guanylyltransferase: xanB (THMIRHAM_21170).

Further reactions:
UDP-N-acetyl-alpha-D-glucosamine => UDP-2-acetamido-2,6-dideoxy-beta-L-arabino-hexos-4-ulose. UDP-N-acetyl-alpha-D-glucosamine <=> UDP-2-acetamido-2,6-dideoxy-beta-L-arabino-hexos-4-ulose + H2O (R09697, EC 4.2.1.115). Catalysed by UDP-N-acetylglucosamine 4,6-dehydratase: pseB (THMIRHAM_04760).
Pseudaminic acid => CMP-pseudaminic acid. Pseudaminic acid + CTP <=> CMP-pseudaminic acid + Diphosphate (R09843, EC 2.7.7.81). Catalysed by pseudaminic acid cytidylyltransferase: rkpN (THMIRHAM_04780).
UDP-glucose => UDP-glucuronate. UDP-glucose + H2O + 2 NAD+ <=> UDP-glucuronate + 2 NADH + 2 H+ (R00286, EC 1.1.1.22). Catalysed by UDPglucose 6-dehydrogenase: THMIRHAM_05060.
D-Glucose 1-phosphate => ADP-glucose. ATP + D-Glucose 1-phosphate <=> Diphosphate + ADP-glucose (R00948, EC 2.7.7.27). Catalysed by glucose-1-phosphate adenylyltransferase: glgC (THMIRHAM_04680).
alpha-D-Glucose 6-phosphate <=> D-Fructose 6-phosphate (R13199, EC 5.3.1.9). Catalysed by glucose-6-phosphate isomerase: pgi (THMIRHAM_05070).
N-Acetyl-D-glucosamine => N-Acetyl-alpha-D-glucosamine 1-phosphate. N-Acetyl-D-glucosamine + ATP <=> N-Acetyl-alpha-D-glucosamine 1-phosphate + ADP (R08968, EC 2.7.1.162, 2.7.1.-). Catalysed by N-acetylmuramate 1-kinase: THMIRHAM_06400.
D-Fructose => D-Fructose 6-phosphate. ATP + D-Fructose <=> ADP + D-Fructose 6-phosphate (R00760, EC 2.7.1.4). Catalysed by fructokinase: THMIRHAM_09150.

The pathway described above: Biosynthesis of nucleotide sugars - Thiomicrorhabdus immobilis
KEGG pathway tib01250
Class: Pathway map

Modules complete in this genome:
CMP-KDO biosynthesis, ribulose-5P => CMP-KDO (M00063)
ADP-LDmanHep biosynthesis, sedoheptulose-7P => ADP-LDmanHep (M00064)
dTDP-L-Rha biosynthesis, Glc-1P => dTDP-L-Rha (M00793)
UDP-GlcNAc biosynthesis, prokaryotes, Fru-6P => UDP-GlcNAc (M00909)
UDP-MurNAc biosynthesis, Fru-6P => UDP-MurNAc (M00995)
UDP-MurNAc biosynthesis, anhMurNAc => UDP-MurNAc (M00996)
